Path2Models BMID000000140374: Sphingolipid metabolism
Organism: Pantoea ananatis (strain LMG 20103)
3 reactions and 2 genes.
The model assigns no subsystems; reactions are grouped by the KEGG pathway of their KEGG reaction, so a group may be only a fragment of its pathway. Arrows are two-way because the pipeline did not curate directions.

- H2O + lactosyl-N-acylsphingosine <=> D-galactosyl-N-acylsphingosine + D-galactopyranose in the intracellular. Digalactosylceramide galactohydrolase (EC 3.2.1.22), encoded by PANA_3233.
- H2O + lactosyl-N-acylsphingosine <=> beta-D-glucosyl-(1<->1)-ceramide + D-galactopyranose in the intracellular. R06099 (EC 3.2.1.23), encoded by PANA_0331.
- H(+) + UDP + lactosyl-N-acylsphingosine <=> beta-D-glucosyl-(1<->1)-ceramide + UDP-alpha-D-galactose in the intracellular. UDP-galactose:beta-D-glucosyl-(1<->1)-ceramide beta-1,4-galactosyltransferase (EC 2.4.1.274, 2.4.1.275), encoded by PANA_0331.

Genes: PANA_3233, PANA_0331